AGORA2 Salmonella enterica subsp enterica serovar Newport str CVM 22513: Aminobenzoate degradation
Organism: Salmonella enterica subsp enterica serovar Newport str CVM 22513
8 reactions and 9 genes.

1. 4 hydroxybenzoate carboxy lyase phenol forming (4HBZCL)
   4-hydroxybenzoate + H+ <=> CO2 + Phenol  (cytosol)
   Genes: SEEN513_RS18260

2. Aryl dialkyl phosphate hydrolase (ADAPH)
   Aryl dialkyl phosphate + H2O <=> Dialkyl phosphate + H+ + Phenol  (cytosol)
   Genes: SEEN513_RS14675 or WP_001530701.1

3. ATP:anthranilate N-adenylyltransferase (AAT)
   anthranilate + ATP <=> N-Adenylylanthranilate + Diphosphate  (cytosol)
   Genes: SEEN513_RS15865

4. 4-aminobenzoate,NADPH:oxygen oxidoreductase (1-hydroxylating, decarboxylating) (ABZOOR)
   4-Aminobenzoate + 2 H+ + NADPH + O2 => 4-Aminophenol + CO2 + H2O + NADP+  (cytosol)
   Genes: SEEN513_RS11010

5. 4-aminobenzoate,NADH:oxygen oxidoreductase (1-hydroxylating, decarboxylating) (ABZOR)
   4-Aminobenzoate + 2 H+ + NADH + O2 => 4-Aminophenol + CO2 + H2O + NAD+  (cytosol)
   Genes: SEEN513_RS11010

6. Acylamide aminohydrolase (BZAMAH), EC 3.5.1.4
   Benzamide + H2O => benzoate + Ammonium  (cytosol)
   Genes: SEEN513_RS15315

7. Dihydrophloroglucinol hydrolase (DHPGH)
   Dihydrophloroglucinol + H2O <=> 3-Hydroxy-5-oxohexanoate + H+  (cytosol)
   Genes: SEEN513_RS05860 or WP_001098927.1

8. Mandelonitrile benzaldehyde-lyase (MNBZALDL)
   Benzaldehyde cyanohydrin <=> Benzaldehyde + hydrogen cyanide  (cytosol)
   Genes: WP_001186147.1

Genes: SEEN513_RS18260, SEEN513_RS15865, SEEN513_RS11010, SEEN513_RS14675, WP_001530701.1, SEEN513_RS15315, SEEN513_RS05860, WP_001098927.1, WP_001186147.1